One subsystem of Fischerella-sp-NIES-3754 (paromita98/RECONSTRUCTION-OF-GENOME-SCALE-METABOLIC-MODEL), a genome-scale metabolic model of an organism or community that the file does not name: 3 reactions and 1 gene.

1. Acetate:CoA ligase (AMP-forming), EC 6.2.1.1
   ATP + CoA + Acetate -> PPi + H+ + AMP + Acetyl-CoA  (cytosol)
   Genes: NZ_AP017305_1_3701552_3703498

2. ATP:acetate adenylyltransferase, EC 6.2.1.1
   ATP + Acetate -> PPi + Acetyl adenylate  (cytosol)
   Genes: NZ_AP017305_1_3701552_3703498

3. acetyl adenylate:CoA acetyltransferase, EC 6.2.1.1
   CoA + Acetyl adenylate -> H+ + AMP + Acetyl-CoA  (cytosol)
   Genes: NZ_AP017305_1_3701552_3703498

Subsystem: PWY-8328